Citric Acid Cycle in an organism or community that the file does not name
Subsystem of SRR9222438.asm1 (Gibbons-Lab/2021_microbiome_course_data), a genome-scale metabolic model of an organism or community that the file does not name. It holds 11 reactions and 11 genes.
The model file names no subsystems; reactions are grouped by the subsystem or pathway that their identifiers have in BiGG, VMH, KEGG or MetaCyc, so a group may be only a fragment of its pathway.

1. Fumarate reductase (FRD3), EC 1.3.99.1
   2-Demethylmenaquinol 8 + Fumarate -> 2-Demethylmenaquinone 8 + Succinate  (cytosol)
   MetaNetX MNXR99639

2. Succinyl-CoA synthetase (ADP-forming) (SUCOAS), EC 6.2.1.5
   ATP + Coenzyme A + Succinate <-> ADP + Phosphate + Succinyl-CoA  (cytosol)
   Genes: k141_27_104
   Rhea 17661, 17662; KEGG R00405; MetaNetX MNXR104635

3. Fumarase (FUM), EC 4.2.1.2
   Fumarate + H2O <-> L-Malate  (cytosol)
   Genes: k141_50_4 or (k141_50_3 and k141_50_4)
   Rhea 12460, 12461; KEGG R01082; MetaNetX MNXR99705

4. Malate dehydrogenase (MDH), EC 1.1.1.299, 1.1.1.37
   L-Malate + Nicotinamide adenine dinucleotide <-> H+ + Nicotinamide adenine dinucleotide - reduced + Oxaloacetate  (cytosol)
   Genes: k141_21_5
   Rhea 21432, 21433; KEGG R00342; MetaNetX MNXR101439

5. Citrate synthase (CS), EC 2.3.3.1, 2.3.3.16, 2.3.3.3
   Acetyl-CoA + H2O + Oxaloacetate -> Citrate + Coenzyme A + H+  (cytosol)
   Rhea 16845, 16846; KEGG R00351; MetaNetX MNXR96920

6. Aconitate hydratase (ACONT), EC 4.2.1.3
   Citrate <-> Isocitrate  (cytosol)
   Genes: k141_27_88 or k141_27_89 or k141_43_166 or (k141_27_88 and k141_27_89)
   Rhea 10336, 10337; KEGG R01324; MetaNetX MNXR95384

7. Aconitase (half-reaction B, Isocitrate hydro-lyase) (ACONTb), EC 4.2.1.3
   Cis-Aconitate + H2O <-> Isocitrate  (cytosol)
   Genes: k141_27_88 or k141_27_89 or k141_43_166
   Rhea 22144, 22145; KEGG R01900; MetaNetX MNXR95387

8. Isocitrate dehydrogenase (NADP) (ICDHyr), EC 1.1.1.42
   Isocitrate + Nicotinamide adenine dinucleotide phosphate <-> 2-Oxoglutarate + CO2 + Nicotinamide adenine dinucleotide phosphate - reduced  (cytosol)
   Genes: k141_27_90
   Rhea 19629, 19630; KEGG R00267; MetaNetX MNXR100781

9. 2-Oxogluterate dehydrogenase (AKGDH), EC 1.2.1.52, 1.2.4.2, 1.8.1.4, 2.3.1.61
   2-Oxoglutarate + Coenzyme A + Nicotinamide adenine dinucleotide -> CO2 + Nicotinamide adenine dinucleotide - reduced + Succinyl-CoA  (cytosol)
   Genes: k141_47_54
   Rhea 27786, 27787; KEGG R08549; MetaNetX MNXR95655

10. MNXR84838 (KGD2)
   2-Oxoglutarate + Coenzyme A + 2 Oxidized ferredoxin -> CO2 + 2 Reduced ferredoxin + H+ + Succinyl-CoA  (cytosol)
   Genes: k141_37_116 and k141_37_265

11. Aconitase (half-reaction A, Citrate hydro-lyase) (ACONTa), EC 4.2.1.3
   Citrate <-> Cis-Aconitate + H2O  (cytosol)
   Genes: k141_27_88 or k141_27_89 or k141_43_166
   Rhea 10228, 10229; KEGG R01325; MetaNetX MNXR95386

Genes: k141_27_88, k141_27_89, k141_43_166, k141_47_54, k141_50_4, k141_50_3, k141_27_90, k141_37_116, k141_37_265, k141_21_5, k141_27_104